# Degradation of aromatic compounds - Polynucleobacter tropicus
KEGG pathway ptrp01220
Organism: Polynucleobacter tropicus (Prokaryotes > Bacteria > Betaproteobacteria > Polynucleobacter)
The steps and any description are KEGG's general ones. This genome's genes are matched to them by orthology.
Class: Pathway map

Reactions
2-Hydroxymuconate <=> gamma-Oxalocrotonate (R03966, EC 5.3.2.6). Catalysed by 4-oxalocrotonate tautomerase: DCO17_03425.
2-Hydroxy-5-methyl-cis,cis-muconate <=> 2-Oxo-5-methyl-cis-muconate (R05389, EC 5.3.2.6). Catalysed by 4-oxalocrotonate tautomerase: DCO17_03425.
2-Carboxy-2,5-dihydro-5-oxofuran-2-acetate => 2-Oxo-2,3-dihydrofuran-5-acetate. 2-Carboxy-2,5-dihydro-5-oxofuran-2-acetate <=> 2-Oxo-2,3-dihydrofuran-5-acetate + CO2 (R03470, EC 4.1.1.44). Catalysed by 4-carboxymuconolactone decarboxylase: DCO17_10130.
epsilon-Caprolactone => 6-Hydroxyhexanoic acid. epsilon-Caprolactone + H2O <=> 6-Hydroxyhexanoic acid (R03751, EC 3.1.1.17). Catalysed by gluconolactonase: DCO17_04185, DCO17_06840.
